PEPTIDOGLYCANSYN-PWY2 in an organism or community that the file does not name
Subsystem of miBC2022_Anaerocaecibacter_muris_CLA_AA_M11-draft (thh32/MiMiC2), a genome-scale metabolic model of an organism or community that the file does not name. It holds 10 reactions and 7 genes.

- Phosphoenolpyruvate + UDP-N-acetylglucosamine → Phosphate + UDP-N-acetylglucosamine enolpyruvate in the cytosol. Phosphoenolpyruvate:UDP-N-acetyl-D-glucosamine 1-carboxyvinyl-transferase (EC 2.5.1.7), encoded by NODE_2_length_399085_cov_448.486211_394061_395311.
- H+ + NADH + UDP-N-acetylglucosamine enolpyruvate → NAD + UDP-MurNAc in the cytosol. UDP-N-acetylmuramate:NADP+ oxidoreductase (EC 1.3.1.98, 1.1.1.158), encoded by NODE_9_length_69915_cov_456.240528_11966_11121.
- ATP + L-Alanine + UDP-MurNAc → H+ + ADP + Phosphate + UDP-N-acetylmuramoyl-L-alanine in the cytosol. UDP-N-acetylmuramate:L-alanine ligase (ADP-forming) (EC 6.3.2.8), encoded by NODE_2_length_399085_cov_448.486211_76978_75749.
- H+ + NADPH + UDP-N-acetylglucosamine enolpyruvate → NADP + UDP-MurNAc in the cytosol. UDP-N-acetylmuramate:NADP+ oxidoreductase (EC 1.3.1.98, 1.1.1.158), encoded by NODE_9_length_69915_cov_456.240528_11966_11121.
- ATP + 2 D-Alanine → H+ + ADP + Phosphate + Ala-Ala in the cytosol. D-AlanineD-Alanine ligase (ADP-forming) (EC 6.3.2.4), encoded by NODE_1_length_400106_cov_444.264081_11310_12332.
- ATP + meso-2,6-Diaminopimelate + UDP-N-acetylmuramoyl-L-alanyl-D-glutamate → H+ + ADP + Phosphate + UDP-N-acetylmuramoyl-L-alanyl-D-gamma-glutamyl-meso-2-6-diaminopimelate in the cytosol. UDP-N-acetylmuramoyl-L-alanyl-D-glutamate:(L)-meso-2,6-diaminoheptanedioate gamma-ligase (ADP-forming) (EC 6.3.2.13), encoded by NODE_2_length_399085_cov_448.486211_366417_367730.
- Undecaprenylphosphate + UDPMurAc(oyl-L-Ala-D-gamma-Glu-L-Lys-D-Ala-D-Ala) ⇌ UMP + MurAc(oyl-L-Ala-D-gamma-Glu-L-Lys-D-Ala-D-Ala)-diphospho- undecaprenol in the cytosol. UDPMurAc(oyl-L-Ala-D-gamma-Glu-L-Lys-D-Ala-D-Ala):undecaprenyl-phosphate phospho-N-acetylmuramoyl-pentapeptide-transferase (EC 2.7.8.13), encoded by NODE_2_length_399085_cov_448.486211_367796_368776.
- Undecaprenylphosphate + UDP-N-acetylmuramoyl-L-alanyl-D-glutamyl-6-carboxy-L-lysyl-D-alanyl- D-alanine ⇌ UMP + Undecaprenyl-diphospho-N-acetylmuramoyl-L-alanyl-D-glutamyl-meso-2-6-diaminopimeloyl-D-alanyl-D-alanine in the cytosol. UDP-N-acetylmuramoyl-L-alanyl-gamma-D-glutamyl-meso-2,6-diaminopimeloyl-D-alanyl-D-alanine:undecaprenyl-phosphate phospho-N-acetylmuramoyl-pentapeptide-transferase (EC 2.7.8.13), encoded by NODE_2_length_399085_cov_448.486211_367796_368776.
- UDP-N-acetylglucosamine + Undecaprenyl-diphospho-N-acetylmuramoyl-L-alanyl-D-glutamyl-meso-2-6-diaminopimeloyl-D-alanyl-D-alanine ⇌ UDP + Undecaprenyl-diphospho-N-acetylmuramoyl--N-acetylglucosamine-L-ala-D-glu-meso-2-6-diaminopimeloyl-D-ala-D-ala in the cytosol. UDP-N-acetyl-D-glucosamine:undecaprenyl-diphospho-N-acetylmuramoyl-L-alanyl-gamma-D-glutamyl-meso-2,6-diaminopimeloyl-D-alanyl-D-alanine 4-beta-N-acetylglucosaminlytransferase (EC 2.4.1.227), encoded by NODE_2_length_399085_cov_448.486211_181023_180067.
- UDP-N-acetylglucosamine + MurAc(oyl-L-Ala-D-gamma-Glu-L-Lys-D-Ala-D-Ala)-diphospho- undecaprenol ⇌ UDP + Undecaprenyl-diphospho-N-acetylmuramoyl-(N-acetylglucosamine)-L-alanyl-gamma-D-glutamyl-L-lysyl-D-alanyl-D-alanine in the cytosol. UDP-N-acetyl-D-glucosamine:N-acetyl-alpha-D-muramyl(oyl-L-Ala-gamma-D-Glu-L-Lys-D-Ala-D-Ala)-diphosphoundecaprenol 4-beta-N-acetylglucosaminlytransferase (EC 2.4.1.227), encoded by NODE_2_length_399085_cov_448.486211_181023_180067.

Genes: NODE_2_length_399085_cov_448.486211_394061_395311, NODE_1_length_400106_cov_444.264081_11310_12332, NODE_2_length_399085_cov_448.486211_366417_367730, NODE_9_length_69915_cov_456.240528_11966_11121, NODE_2_length_399085_cov_448.486211_76978_75749, NODE_2_length_399085_cov_448.486211_181023_180067, NODE_2_length_399085_cov_448.486211_367796_368776